Model Exported from COBRA Toolbox (emilpaulitz/PCM): Butanoate metabolism
Organism: an organism or community that the file does not name
5 reactions.

1. L-glutamate 1-carboxy-lyase (4-aminobutanoate-forming), EC 4.1.1.15
   Glutamate + H+, proton + 0.44804 prot_standard => 4-Aminobutanoate + CO2, carbon dioxide  (chloroplast)
   Note: Evidence and GPR from Uniprot or BRENDA

2. 4-aminobutanoate:2-oxoglutarate aminotransferase, EC 2.6.1.19
   alpha-Ketoglutarate, 2-Oxoglutarate + H+, proton + 4-Aminobutanoate + 0.44804 prot_standard => Glutamate + Succinate semialdehyde  (chloroplast)
   Note: Evidence and GPR from Uniprot or BRENDA

3. 4-aminobutanoate:2-oxoglutarate aminotransferase (reversible), EC 2.6.1.19
   Glutamate + Succinate semialdehyde + 0.44804 prot_standard => alpha-Ketoglutarate, 2-Oxoglutarate + H+, proton + 4-Aminobutanoate  (chloroplast)
   Note: Evidence and GPR from Uniprot or BRENDA

4. succinate-semialdehyde:NAD+ oxidoreductase, EC 1.2.1.16, 1.2.1.24
   H2O, water + Succinate semialdehyde + NAD+ + 0.44804 prot_standard => NADH + Succinate + H+, proton  (chloroplast)
   Note: Evidence and GPR from Uniprot or BRENDA

5. succinate:quinone oxidoreductase, EC 1.3.5.1
   Succinate + Quinone + 0.44804 prot_standard => 2 H+, proton + Hydroquinone + Fumarate  (chloroplast)
   Note: Imported from aragem model, gpr from Uniprot